AGORA2 Olsenella sp SIT9: Phenylalanine metabolism
Organism: Olsenella sp SIT9
10 reactions and 12 genes.
Reactions are grouped by the subsystem they have in other AGORA2 strains.

reaction | equation | compartment | EC | gene rule | PMID
3-deoxy-D-arabino-heptulosonate 7-phosphate synthetase | D-Erythrose 4-phosphate + H2O + Phosphoenolpyruvate -> 2-Dehydro-3-deoxy-D-arabino-heptonate 7-phosphate + phosphate | cytoplasm | 4.1.2.15 | BN3001_RS01880 and BN3001_RS02820 | -
3-dehydroquinate synthase | 2-Dehydro-3-deoxy-D-arabino-heptonate 7-phosphate -> 3-Dehydroquinate + phosphate | cytoplasm | 4.2.3.4 | BN3001_RS02810 | -
3-dehydroquinate dehydratase, irreversible | 3-Dehydroquinate -> 3-Dehydroshikimate + H2O | cytoplasm | 4.2.1.10 | BN3001_RS02790 | -
shikimate dehydrogenase | 3-Dehydroshikimate + H+ + NADPH <-> NADP+ + Shikimate | cytoplasm | 1.1.1.25 | - | -
shikimate kinase | ATP + Shikimate -> ADP + H+ + Shikimate 5-phosphate | cytoplasm | 2.7.1.71 | BN3001_RS01105 | -
3-phosphoshikimate 1-carboxyvinyltransferase | Phosphoenolpyruvate + Shikimate 5-phosphate <-> 5-O-(1-Carboxyvinyl)-3-phosphoshikimate + phosphate | cytoplasm | 2.5.1.19 | BN3001_RS02805 | -
chorismate synthase | 5-O-(1-Carboxyvinyl)-3-phosphoshikimate -> chorismate + phosphate | cytoplasm | 4.2.3.5 | BN3001_RS05550 or BN3001_RS02800 | -
chorismate mutase | chorismate -> Prephenate | cytoplasm | 5.4.99.5 | BN3001_RS05555 or BN3001_RS05555 | -
prephenate dehydratase | H+ + Prephenate -> CO2 + H2O + keto-phenylpyruvate | cytoplasm | 4.2.1.51 | BN3001_RS05555 or BN3001_RS05555 | -
Phenylalanine Transaminase | 2-Oxoglutarate + L-phenylalanine <-> L-glutamate + keto-phenylpyruvate | cytoplasm | 2.6.1.1, 2.6.1.42, 2.6.1.5, 2.6.1.57, 2.6.1.58, 2.6.1.9 | BN3001_RS06070 or BN3001_RS00945 or BN3001_RS06070 or BN3001_RS04615 | -

Genes: BN3001_RS05555, BN3001_RS05550, BN3001_RS02800, BN3001_RS01880, BN3001_RS02820, BN3001_RS02810, BN3001_RS02790, BN3001_RS06070, BN3001_RS00945, BN3001_RS04615, BN3001_RS02805, BN3001_RS01105